One subsystem of Barnesiella_intestinihominis_YIT_11860_SEED_model (LuisSoares/MMinte), a genome-scale metabolic model of Barnesiella intestinihominis YIT 11860: 4 reactions and 8 genes.
The model file names no subsystems; reactions are grouped by the subsystem or pathway that their identifiers have in BiGG, VMH, KEGG or MetaCyc, so a group may be only a fragment of its pathway.

1. beta alanyl CoA ammonia lyase acryloyl CoA forming, EC 4.3.1.6
   beta-Alanyl-CoA <-> NH3 + Acrylyl-CoA  (cytosol_0)
   Genes: RefSeq.742726.3.ADLE01000014.CDS.202392.203732.fwd or fig|742726.3.peg.2087

2. L aspartate 1 carboxy lyase beta alanine forming, EC 4.1.1.11, 4.1.1.15
   L-Aspartate + H+ -> CO2 + beta-Alanine  (cytosol_0)
   Genes: (fig|742726.3.peg.1355 or RefSeq.742726.3.ADLE01000008.CDS.359697.360047.rev) or (RefSeq.742726.3.ADLE01000001.CDS.322501.323943.fwd or fig|742726.3.peg.313)

3. 3 aminopropanal NAD oxidoreductase, EC 1.2.1.-, 1.2.1.19, 1.2.1.3
   NADH + 2 H+ + beta-Alanine <-> H2O + NAD + 3-Aminopropanal  (cytosol_0)
   Genes: fig|742726.3.peg.1879

4. Pantoate beta alanine ligase AMP forming, EC 6.3.2.1
   ATP + beta-Alanine + Pantoate -> PPi + AMP + 2 H+ + PAN  (cytosol_0)
   Genes: fig|742726.3.peg.1356

Subsystem: beta-Alanine metabolism